Transport in an organism or community that the file does not name
Subsystem of HeriocheirGB1 (maureencarey/paradigm), a genome-scale metabolic model of an organism or community that the file does not name. It holds 103 reactions and 17 genes.
The model file names no subsystems; reactions are grouped by the subsystem or pathway that their identifiers have in BiGG, VMH, KEGG or MetaCyc, so a group may be only a fragment of its pathway.

reaction | equation | compartment | EC | gene rule | PMID
Sulfate transport via ABC system | ATP [cytosol] + H2O [cytosol] + Sulfate [extracellular space] => ADP [cytosol] + H+ [cytosol] + Phosphate [cytosol] + Sulfate [cytosol] | several | 3.6.3.25 | HERIO_2251-t39_1-p1 | -
Thiosulfate transport via ABC system | ATP [cytosol] + H2O [cytosol] + Thiosulfate [extracellular space] => ADP [cytosol] + H+ [cytosol] + Phosphate [cytosol] + Thiosulfate [cytosol] | several | 3.6.3.25 | HERIO_2251-t39_1-p1 | -
D-methionine transport via ABC system | ATP [cytosol] + H2O [cytosol] + D-Methionine [extracellular space] => ADP [cytosol] + H+ [cytosol] + D-Methionine [cytosol] + Phosphate [cytosol] | several | - | HERIO_1847-t39_1-p1 or HERIO_2251-t39_1-p1 | -
Spermidine transport via ABC system | ATP [cytosol] + H2O [cytosol] + Spermidine [extracellular space] => ADP [cytosol] + H+ [cytosol] + Phosphate [cytosol] + Spermidine [cytosol] | several | 3.6.3.31 | HERIO_617-t39_1-p1 | -
Iron (III) transport via ABC system | ATP [cytosol] + Iron (Fe3+) [extracellular space] + H2O [cytosol] => ADP [cytosol] + Iron (Fe3+) [cytosol] + H+ [cytosol] + Phosphate [cytosol] | several | 3.6.3.30 | HERIO_1847-t39_1-p1 | -
Putrescine transport via ABC system | ATP [cytosol] + H2O [cytosol] + Putrescine [extracellular space] => ADP [cytosol] + H+ [cytosol] + Phosphate [cytosol] + Putrescine [cytosol] | several | 3.6.3.31 | HERIO_617-t39_1-p1 | -
Na+/K+ Exchanging ATPase | ATP [cytosol] + H2O [cytosol] + Potassium [extracellular space] + Sodium [cytosol] => ADP [cytosol] + H+ [cytosol] + Potassium [cytosol] + Sodium [extracellular space] + Phosphate [cytosol] | several | 3.6.3.9 | HERIO_42-t39_1-p1 | -
Calcium efflux  via ABC system | ATP [cytosol] + Calcium [cytosol] + H2O [cytosol] => ADP [cytosol] + Calcium [extracellular space] + H+ [cytosol] + Phosphate [cytosol] | several | 3.6.3.8 | HERIO_543-t39_1-p1 | -
Ferrichrome transport via ABC system | ATP [cytosol] + Ferrichrome C24H38FeN9O11 [extracellular space] + H2O [cytosol] => ADP [cytosol] + Ferrichrome C24H38FeN9O11 [cytosol] + H+ [cytosol] + Phosphate [cytosol] | several | - | HERIO_2251-t39_1-p1 | -
Cobalt transport via ABC system | ATP [cytosol] + Co2+ [extracellular space] + H2O [cytosol] => ADP [cytosol] + Co2+ [cytosol] + H+ [cytosol] + Phosphate [cytosol] | several | - | HERIO_1847-t39_1-p1 or HERIO_54-t39_1-p1 | -
Maltose transport via ABC system | ATP [cytosol] + H2O [cytosol] + Maltose [extracellular space] => ADP [cytosol] + H+ [cytosol] + Maltose [cytosol] + Phosphate [cytosol] | several | 3.6.3.19 | HERIO_617-t39_1-p1 | -
Zinc transport via ABC system | ATP [cytosol] + H2O [cytosol] + Zinc [extracellular space] => ADP [cytosol] + H+ [cytosol] + Phosphate [cytosol] + Zinc [cytosol] | several | 3.6.3.5 | HERIO_1847-t39_1-p1 or HERIO_1965-t39_1-p1 | -
Iron  III  dicitrate transport via ABC system | ATP [cytosol] + 2 Citrate [extracellular space] + Iron (Fe3+) [extracellular space] + H2O [cytosol] => ADP [cytosol] + 2 Citrate [cytosol] + Iron (Fe3+) [cytosol] + H+ [cytosol] + Phosphate [cytosol] | several | - | HERIO_1847-t39_1-p1 or HERIO_54-t39_1-p1 | -
L-glutamine transport via ABC system | ATP [cytosol] + L-Glutamine [extracellular space] + H2O [cytosol] => ADP [cytosol] + L-Glutamine [cytosol] + H+ [cytosol] + Phosphate [cytosol] | several | 3.6.3.21 | HERIO_1965-t39_1-p1 or HERIO_54-t39_1-p1 | -
Taurine transport via ABC system | ATP [cytosol] + H2O [cytosol] + Taurine C2H7NO3S [extracellular space] => ADP [cytosol] + H+ [cytosol] + Phosphate [cytosol] + Taurine C2H7NO3S [cytosol] | several | 3.6.3.36 | HERIO_263-t39_1-p1 | -
Iron (II) transport via ABC system | ATP [cytosol] + Fe2+ [extracellular space] + H2O [cytosol] => ADP [cytosol] + Fe2+ [cytosol] + H+ [cytosol] + Phosphate [cytosol] | several | - | HERIO_938-t39_1-p1 | -
L-glutamate transport via ABC system | ATP [cytosol] + L-Glutamate [extracellular space] + H2O [cytosol] => ADP [cytosol] + L-Glutamate [cytosol] + H+ [cytosol] + Phosphate [cytosol] | several | 3.6.3.21 | HERIO_2251-t39_1-p1 | -
Sn-Glycerol 3-phosphate transport via ABC system | ATP [cytosol] + Glycerol 3-phosphate [extracellular space] + H2O [cytosol] => ADP [cytosol] + Glycerol 3-phosphate [cytosol] + H+ [cytosol] + Phosphate [cytosol] | several | 3.6.3.20 | HERIO_617-t39_1-p1 | -
L-methionine transport via ABC system | ATP [cytosol] + H2O [cytosol] + L-Methionine [extracellular space] => ADP [cytosol] + H+ [cytosol] + L-Methionine [cytosol] + Phosphate [cytosol] | several | - | HERIO_1847-t39_1-p1 or HERIO_2251-t39_1-p1 | -
Magnesium transport via ABC system | ATP [cytosol] + H2O [cytosol] + Magnesium [extracellular space] => ADP [cytosol] + H+ [cytosol] + Magnesium [cytosol] + Phosphate [cytosol] | several | 3.6.3.2 | HERIO_543-t39_1-p1 | -
Manganese transport via ABC system | ATP [cytosol] + H2O [cytosol] + Manganese [extracellular space] => ADP [cytosol] + H+ [cytosol] + Manganese [cytosol] + Phosphate [cytosol] | several | 3.6.3.35 | HERIO_1847-t39_1-p1 or HERIO_1965-t39_1-p1 | -
L methionine R oxide transport via ABC system | ATP [cytosol] + H2O [cytosol] + L methionine R oxide [extracellular space] => ADP [cytosol] + H+ [cytosol] + L methionine R oxide [cytosol] + Phosphate [cytosol] | several | - | HERIO_1847-t39_1-p1 or HERIO_2251-t39_1-p1 | -
L methionine S oxide transport via ABC system | ATP [cytosol] + H2O [cytosol] + L Methionine S oxide [extracellular space] => ADP [cytosol] + H+ [cytosol] + L Methionine S oxide [cytosol] + Phosphate [cytosol] | several | - | HERIO_1847-t39_1-p1 or HERIO_2251-t39_1-p1 | -
Nickel transport via ABC system | ATP [cytosol] + H2O [cytosol] + Nickel [extracellular space] => ADP [cytosol] + H+ [cytosol] + Nickel [cytosol] + Phosphate [cytosol] | several | 3.6.3.24 | - | -
L aspartate reversible transport via proton symport | L-Aspartate [extracellular space] + H+ [extracellular space] => L-Aspartate [cytosol] + H+ [cytosol] | several | - | - | -
L glutamate transport via proton symport  reversible | L-Glutamate [extracellular space] + H+ [extracellular space] => L-Glutamate [cytosol] + H+ [cytosol] | several | - | - | -
Pyrophosphate energized proton pump | H2O [cytosol] + Diphosphate [cytosol] => H+ [extracellular space] + 2 Phosphate [cytosol] | several | 3.6.1.1 | - | -
Potassium ABC transporter | ATP [cytosol] + H2O [cytosol] + Potassium [extracellular space] => ADP [cytosol] + H+ [cytosol] + Potassium [cytosol] + Phosphate [cytosol] | several | 3.6.3.10, 3.6.3.12 | - | -
Maltohexaose transport via ABC system | ATP [cytosol] + H2O [cytosol] + Maltohexaose [extracellular space] => ADP [cytosol] + H+ [cytosol] + Maltohexaose [cytosol] + Phosphate [cytosol] | several | - | - | -
Maltotriose transport via ABC system | ATP [cytosol] + H2O [cytosol] + Maltotriose [extracellular space] => ADP [cytosol] + H+ [cytosol] + Maltotriose [cytosol] + Phosphate [cytosol] | several | 3.6.3 | - | -
Manganese transport in via proton symport | H+ [extracellular space] + Manganese [extracellular space] => H+ [cytosol] + Manganese [cytosol] | several | - | - | -
ATP synthase three protons for one ATP | ADP [cytosol] + 3 H+ [extracellular space] + Phosphate [cytosol] => ATP [cytosol] + H2O [cytosol] + 2 H+ [cytosol] | several | - | - | -
Copper (Cu +1) ABC transporter (periplasm) | ATP [cytosol] + Cu+ [cytosol] + H2O [cytosol] => ADP [cytosol] + Cu+ [extracellular space] + H+ [cytosol] + Phosphate [cytosol] | several | - | HERIO_504-t39_1-p1 | -
Sn-Glycerol 2-phosphate transport via ABC system (periplasm) | ATP [cytosol] + Glycerol 2-phosphate [extracellular space] + H2O [cytosol] => ADP [cytosol] + Glycerol 2-phosphate [cytosol] + H+ [cytosol] + Phosphate [cytosol] | several | - | HERIO_2073-t39_1-p1 | -
Sn-glycerol-3-phosphoethanolamine transport via ABC system (periplasm) | ATP [cytosol] + Sn-Glycero-3-phospho-1-inositol [extracellular space] + H2O [cytosol] => ADP [cytosol] + Sn-Glycero-3-phospho-1-inositol [cytosol] + H+ [cytosol] + Phosphate [cytosol] | several | - | HERIO_2073-t39_1-p1 | -
Sn-glycerol-3-phosphoserine transport via ABC system (periplasm) | ATP [cytosol] + Glycerophosphoserine [extracellular space] + H2O [cytosol] => ADP [cytosol] + Glycerophosphoserine [cytosol] + H+ [cytosol] + Phosphate [cytosol] | several | - | HERIO_2073-t39_1-p1 | -
g3ps_t | Glycerophosphoserine [extracellular space] <=> Glycerophosphoserine [cytosol] | several | - | - | -
Iron (III) transport via ABC system (GTP) (periplasm) | Iron (Fe3+) [extracellular space] + GTP [cytosol] + H2O [cytosol] => Iron (Fe3+) [cytosol] + GDP [cytosol] + H+ [cytosol] + Phosphate [cytosol] | several | - | HERIO_1293-t39_1-p1 | -
Phosphatidate transport via ABC system (n-C14:1, periplasm) | ATP [cytosol] + H2O [cytosol] + 1,2-ditetradec-7-enoyl-sn-glycerol 3-phosphate [cytosol] => ADP [cytosol] + H+ [cytosol] + 1,2-ditetradec-7-enoyl-sn-glycerol 3-phosphate [extracellular space] + Phosphate [cytosol] | several | - | HERIO_239-t39_1-p1 or HERIO_963-t39_1-p1 | -
Geobacter metallireucens modelified lipid A transport via ABC system (periplasm) | ATP [cytosol] + H2O [cytosol] + Heptosyl-glucosyl-heptosyl-heptosyl-kdo2-lipidA [cytosol] => ADP [cytosol] + H+ [cytosol] + Heptosyl-glucosyl-heptosyl-heptosyl-kdo2-lipidA [extracellular space] + Phosphate [cytosol] | several | - | HERIO_963-t39_1-p1 | -
Geobacter metallireucens modelified lipid A transport via ABC system (periplasm) | ATP [cytosol] + H2O [cytosol] + Heptosyl-glucosyl-heptosyl-heptosyl-kdo2-lipidA (glucosediamine) [cytosol] => ADP [cytosol] + H+ [cytosol] + Heptosyl-glucosyl-heptosyl-heptosyl-kdo2-lipidA (glucosediamine) [extracellular space] + Phosphate [cytosol] | several | - | HERIO_963-t39_1-p1 | -
Phosphatidate transport via ABC system (n-C14:0, periplasm) | ATP [cytosol] + H2O [cytosol] + 1,2-ditetradecanoyl-sn-glycerol 3-phosphate [cytosol] => ADP [cytosol] + H+ [cytosol] + 1,2-ditetradecanoyl-sn-glycerol 3-phosphate [extracellular space] + Phosphate [cytosol] | several | - | HERIO_239-t39_1-p1 or HERIO_963-t39_1-p1 | -
Butanesulfonate transport via ABC system (periplasm) | ATP [cytosol] + Butanesulfonate [extracellular space] + H2O [cytosol] => ADP [cytosol] + Butanesulfonate [cytosol] + H+ [cytosol] + Phosphate [cytosol] | several | - | HERIO_263-t39_1-p1 | -
Phosphatidate transport via ABC system (n-C16:0, periplasm) | ATP [cytosol] + H2O [cytosol] + 1,2-dihexadecanoyl-sn-glycerol 3-phosphate [cytosol] => ADP [cytosol] + H+ [cytosol] + 1,2-dihexadecanoyl-sn-glycerol 3-phosphate [extracellular space] + Phosphate [cytosol] | several | - | HERIO_239-t39_1-p1 or HERIO_963-t39_1-p1 | -
Phosphatidylethanolamine transport via ABC system (n-C14:0, periplasm) | ATP [cytosol] + H2O [cytosol] + Phosphatidylethanolamine (ditetradecanoyl, n-C14:0) [cytosol] => ADP [cytosol] + H+ [cytosol] + Phosphatidylethanolamine (ditetradecanoyl, n-C14:0) [extracellular space] + Phosphate [cytosol] | several | - | HERIO_239-t39_1-p1 or HERIO_963-t39_1-p1 | -
Phosphatidylethanolamine transport via ABC system (n-C16:0, periplasm) | ATP [cytosol] + H2O [cytosol] + Phosphatidylethanolamine (dihexadecanoyl, n-C16:0) [cytosol] => ADP [cytosol] + H+ [cytosol] + Phosphatidylethanolamine (dihexadecanoyl, n-C16:0) [extracellular space] + Phosphate [cytosol] | several | - | HERIO_239-t39_1-p1 or HERIO_963-t39_1-p1 | -
Phosphatidylethanolamine transport via ABC system (n-C16:1, periplasm) | ATP [cytosol] + H2O [cytosol] + Phosphatidylethanolamine (dihexadec-9enoyl, n-C16:1) [cytosol] => ADP [cytosol] + H+ [cytosol] + Phosphatidylethanolamine (dihexadec-9enoyl, n-C16:1) [extracellular space] + Phosphate [cytosol] | several | - | HERIO_239-t39_1-p1 or HERIO_963-t39_1-p1 | -
Phosphatidylglycerol transport via ABC system (n-C16:0, periplasm) | ATP [cytosol] + H2O [cytosol] + Phosphatidylglycerol (dihexadecanoyl, n-C16:0) [cytosol] => ADP [cytosol] + H+ [cytosol] + Phosphatidylglycerol (dihexadecanoyl, n-C16:0) [extracellular space] + Phosphate [cytosol] | several | - | HERIO_239-t39_1-p1 or HERIO_963-t39_1-p1 | -
Phosphatidylglycerol transport via ABC system (n-C12:0, periplasm) | ATP [cytosol] + H2O [cytosol] + Phosphatidylglycerol (didodecanoyl, n-C12:0) [cytosol] => ADP [cytosol] + H+ [cytosol] + Phosphatidylglycerol (didodecanoyl, n-C12:0) [extracellular space] + Phosphate [cytosol] | several | - | HERIO_239-t39_1-p1 or HERIO_963-t39_1-p1 | -
Phosphatidylglycerophosphate transport via ABC system (n-C12:0, periplasm) | ATP [cytosol] + H2O [cytosol] + Phosphatidylglycerophosphate (didodecanoyl, n-C12:0) [cytosol] => ADP [cytosol] + H+ [cytosol] + Phosphatidylglycerophosphate (didodecanoyl, n-C12:0) [extracellular space] + Phosphate [cytosol] | several | - | HERIO_239-t39_1-p1 or HERIO_963-t39_1-p1 | -
Phosphatidylglycerol transport via ABC system (n-C14:0, periplasm) | ATP [cytosol] + H2O [cytosol] + Phosphatidylglycerol (ditetradecanoyl, n-C14:0) [cytosol] => ADP [cytosol] + H+ [cytosol] + Phosphatidylglycerol (ditetradecanoyl, n-C14:0) [extracellular space] + Phosphate [cytosol] | several | - | HERIO_239-t39_1-p1 or HERIO_963-t39_1-p1 | -
Phosphatidylglycerophosphate transport via ABC system (n-C14:1, periplasm) | ATP [cytosol] + H2O [cytosol] + Phosphatidylglycerophosphate (ditetradec-7-enoyl, n-C14:1) [cytosol] => ADP [cytosol] + H+ [cytosol] + Phosphatidylglycerophosphate (ditetradec-7-enoyl, n-C14:1) [extracellular space] + Phosphate [cytosol] | several | - | HERIO_239-t39_1-p1 or HERIO_963-t39_1-p1 | -
Phosphatidylglycerol transport via ABC system (n-C18:1, periplasm) | ATP [cytosol] + H2O [cytosol] + Phosphatidylglycerol (dioctadec-11-enoyl, n-C18:1) [cytosol] => ADP [cytosol] + H+ [cytosol] + Phosphatidylglycerol (dioctadec-11-enoyl, n-C18:1) [extracellular space] + Phosphate [cytosol] | several | - | HERIO_239-t39_1-p1 or HERIO_963-t39_1-p1 | -
Phosphatidylglycerophosphate transport via ABC system (n-C16:1, periplasm) | ATP [cytosol] + H2O [cytosol] + Phosphatidylglycerophosphate (dihexadec-9-enoyl, n-C16:1) [cytosol] => ADP [cytosol] + H+ [cytosol] + Phosphatidylglycerophosphate (dihexadec-9-enoyl, n-C16:1) [extracellular space] + Phosphate [cytosol] | several | - | HERIO_239-t39_1-p1 or HERIO_963-t39_1-p1 | -
Phosphatidylglycerophosphate transport via ABC system (n-C18:0, periplasm) | ATP [cytosol] + H2O [cytosol] + Phosphatidylglycerophosphate (dioctadecanoyl, n-C18:0) [cytosol] => ADP [cytosol] + H+ [cytosol] + Phosphatidylglycerophosphate (dioctadecanoyl, n-C18:0) [extracellular space] + Phosphate [cytosol] | several | - | HERIO_239-t39_1-p1 or HERIO_963-t39_1-p1 | -
Core oligosaccharide lipid A diphosphate transport via ABC system (periplasm to extracellular) | ATP [cytosol] + Core oligosaccharide lipid A diphosphate [extracellular space] + H2O [cytosol] => ADP [cytosol] + Core oligosaccharide lipid A diphosphate [cytosol] + H+ [cytosol] + Phosphate [cytosol] | several | - | HERIO_1325-t39_1-p1 | -
Phosphoethanolamine lipid A transport via ABC system (periplasm to extracellular) | ATP [cytosol] + Phosphoethanolamine KDO(2)-lipid (A) [extracellular space] + H2O [cytosol] => ADP [cytosol] + Phosphoethanolamine KDO(2)-lipid (A) [cytosol] + H+ [cytosol] + Phosphate [cytosol] | several | - | HERIO_1325-t39_1-p1 | -
Fatty-acid-CoA ligase (tetradecanoate transport via vectoral Co-A coupling) | ATP [cytosol] + CoA [cytosol] + H+ [extracellular space] + Tetradecanoate (n-C14:0) [extracellular space] => AMP [cytosol] + H+ [cytosol] + Diphosphate [cytosol] + Tetradecanoyl-CoA (n-C14:0CoA) [cytosol] | several | - | HERIO_1505-t39_1-p1 | -
Fatty-acid-CoA ligase (tetradecenoate transport via vectoral Co-A coupling) | ATP [cytosol] + CoA [cytosol] + H+ [extracellular space] + Tetradecenoate (n-C14:1) [extracellular space] => AMP [cytosol] + H+ [cytosol] + Diphosphate [cytosol] + Tetradecenoyl-CoA (n-C14:1CoA) [cytosol] | several | - | HERIO_1505-t39_1-p1 | -
Fatty-acid-CoA ligase (hexadecanoate transport via vectoral Co-A coupling) | ATP [cytosol] + CoA [cytosol] + H+ [extracellular space] + Hexadecanoate (n-C16:0) [extracellular space] => AMP [cytosol] + H+ [cytosol] + Palmitoyl-CoA (n-C16:0CoA) [cytosol] + Diphosphate [cytosol] | several | - | HERIO_1505-t39_1-p1 | -
Fatty-acid-CoA ligase (octadecenoate transport via vectoral Co-A coupling) | ATP [cytosol] + CoA [cytosol] + H+ [extracellular space] + Octadecenoate (n-C18:1) [extracellular space] => AMP [cytosol] + H+ [cytosol] + Octadecenoyl-CoA (n-C18:1CoA) [cytosol] + Diphosphate [cytosol] | several | - | HERIO_1505-t39_1-p1 | -
Fatty-acid-CoA ligase (hexanoate transport via vectoral Co-A coupling) | ATP [cytosol] + CoA [cytosol] + H+ [extracellular space] + Hexanoate (n-C6:0) [extracellular space] => AMP [cytosol] + H+ [cytosol] + Hexanoyl-CoA (n-C6:0CoA) [cytosol] + Diphosphate [cytosol] | several | - | HERIO_1505-t39_1-p1 | -
Phosphatidylglycerol transport via ABC system (n-C14:1, periplasm) | ATP [cytosol] + H2O [cytosol] + Phosphatidylglycerol (ditetradec-7-enoyl, n-C14:1) [cytosol] => ADP [cytosol] + H+ [cytosol] + Phosphatidylglycerol (ditetradec-7-enoyl, n-C14:1) [extracellular space] + Phosphate [cytosol] | several | - | HERIO_239-t39_1-p1 or HERIO_963-t39_1-p1 | -
Phosphatidylglycerol transport via ABC system (n-C18:0, periplasm) | ATP [cytosol] + H2O [cytosol] + Phosphatidylglycerol (dioctadecanoyl, n-C18:0) [cytosol] => ADP [cytosol] + H+ [cytosol] + Phosphatidylglycerol (dioctadecanoyl, n-C18:0) [extracellular space] + Phosphate [cytosol] | several | - | HERIO_239-t39_1-p1 or HERIO_963-t39_1-p1 | -
Phosphatidylglycerophosphate transport via ABC system (n-C14:0, periplasm) | ATP [cytosol] + H2O [cytosol] + Phosphatidylglycerophosphate (ditetradecanoyl, n-C14:0) [cytosol] => ADP [cytosol] + H+ [cytosol] + Phosphatidylglycerophosphate (ditetradecanoyl, n-C14:0) [extracellular space] + Phosphate [cytosol] | several | - | HERIO_239-t39_1-p1 or HERIO_963-t39_1-p1 | -
Arabinose modified core oligosaccharide lipid A transport via ABC system (periplasm to extracellular) | 4-Amino-4-deoxy-L-arabinose modified core oligosaccharide lipid A [extracellular space] + ATP [cytosol] + H2O [cytosol] => 4-Amino-4-deoxy-L-arabinose modified core oligosaccharide lipid A [cytosol] + ADP [cytosol] + H+ [cytosol] + Phosphate [cytosol] | several | - | HERIO_1325-t39_1-p1 | -
Fatty-acid-CoA ligase (decanoate transport via vectoral Co-A coupling) | ATP [cytosol] + CoA [cytosol] + Decanoate (n-C10:0) [extracellular space] + H+ [extracellular space] => AMP [cytosol] + Decanoyl-CoA (n-C10:0CoA) [cytosol] + H+ [cytosol] + Diphosphate [cytosol] | several | - | HERIO_1505-t39_1-p1 | -
Fatty-acid-CoA ligase (hexadecenoate transport via vectoral Co-A coupling) | ATP [cytosol] + CoA [cytosol] + H+ [extracellular space] + Hexadecenoate (n-C16:1) [extracellular space] => AMP [cytosol] + H+ [cytosol] + Hexadecenoyl-CoA (n-C16:1CoA) [cytosol] + Diphosphate [cytosol] | several | - | HERIO_1505-t39_1-p1 | -
Fatty-acid-CoA ligase (octadecanoate transport via vectoral Co-A coupling) | ATP [cytosol] + CoA [cytosol] + H+ [extracellular space] + Octadecanoate (n-C18:0) [extracellular space] => AMP [cytosol] + H+ [cytosol] + Diphosphate [cytosol] + Stearoyl-CoA (n-C18:0CoA) [cytosol] | several | - | HERIO_1505-t39_1-p1 | -
Enterobacterial common antigen (x4) core oligosaccharide lipid A transport via ABC system (periplasm to extracellular) | ATP [cytosol] + (enterobacterial common antigen)x4 core oligosaccharide lipid A [extracellular space] + H2O [cytosol] => ADP [cytosol] + (enterobacterial common antigen)x4 core oligosaccharide lipid A [cytosol] + H+ [cytosol] + Phosphate [cytosol] | several | - | HERIO_1325-t39_1-p1 | -
Fatty-acid-CoA ligase (dodecanoate transport via vectoral Co-A coupling) | ATP [cytosol] + CoA [cytosol] + Dodecanoate (n-C12:0) [extracellular space] + H+ [extracellular space] => AMP [cytosol] + Dodecanoyl-CoA (n-C12:0CoA) [cytosol] + H+ [cytosol] + Diphosphate [cytosol] | several | - | HERIO_1505-t39_1-p1 | -
Isethionate transport via ABC system (periplasm) | ATP [cytosol] + H2O [cytosol] + Isethionic acid [extracellular space] => ADP [cytosol] + H+ [cytosol] + Isethionic acid [cytosol] + Phosphate [cytosol] | several | - | HERIO_263-t39_1-p1 | -
Fatty-acid-CoA ligase (octanoate transport via vectoral Co-A coupling) | ATP [cytosol] + CoA [cytosol] + H+ [extracellular space] + Octanoate (n-C8:0) [extracellular space] => AMP [cytosol] + H+ [cytosol] + Octanoyl-CoA (n-C8:0CoA) [cytosol] + Diphosphate [cytosol] | several | - | HERIO_1505-t39_1-p1 | -
Sn-glycerol-3-phosphocholine transport via ABC system (periplasm) | ATP [cytosol] + Sn-Glycero-3-phosphocholine [extracellular space] + H2O [cytosol] => ADP [cytosol] + Sn-Glycero-3-phosphocholine [cytosol] + H+ [cytosol] + Phosphate [cytosol] | several | - | HERIO_2073-t39_1-p1 | -
Sn-glycerol-3-phosphoglycerol transport via ABC system (periplasm) | ATP [cytosol] + Glycerophosphoglycerol [extracellular space] + H2O [cytosol] => ADP [cytosol] + Glycerophosphoglycerol [cytosol] + H+ [cytosol] + Phosphate [cytosol] | several | - | HERIO_2073-t39_1-p1 | -
1,4-alpha-D-glucan transport via ABC system (periplasm) | 1,4-alpha-D-glucan [extracellular space] + ATP [cytosol] + H2O [cytosol] => 1,4-alpha-D-glucan [cytosol] + ADP [cytosol] + H+ [cytosol] + Phosphate [cytosol] | several | - | HERIO_1110-t39_1-p1 or HERIO_2251-t39_1-p1 or HERIO_617-t39_1-p1 | -
O16 antigen (x4) core oligosaccharide lipid A transport via ABC system (periplasm to extracellular) | ATP [cytosol] + H2O [cytosol] + (O16 antigen)x4 core oligosaccharide lipid A [extracellular space] => ADP [cytosol] + H+ [cytosol] + (O16 antigen)x4 core oligosaccharide lipid A [cytosol] + Phosphate [cytosol] | several | - | HERIO_1325-t39_1-p1 | -
Sn-glycerol-3-phosphoethanolamine transport via ABC system (periplasm) | ATP [cytosol] + Sn-Glycero-3-phosphoethanolamine [extracellular space] + H2O [cytosol] => ADP [cytosol] + Sn-Glycero-3-phosphoethanolamine [cytosol] + H+ [cytosol] + Phosphate [cytosol] | several | - | HERIO_2073-t39_1-p1 | -
Phosphatidate transport via ABC system (n-C12:0, periplasm) | ATP [cytosol] + H2O [cytosol] + 1,2-didodecanoyl-sn-glycerol 3-phosphate [cytosol] => ADP [cytosol] + H+ [cytosol] + 1,2-didodecanoyl-sn-glycerol 3-phosphate [extracellular space] + Phosphate [cytosol] | several | - | HERIO_239-t39_1-p1 or HERIO_963-t39_1-p1 | -
Phosphatidate transport via ABC system (n-C16:1, periplasm) | ATP [cytosol] + H2O [cytosol] + 1,2-dihexadec-9-enoyl-sn-glycerol 3-phosphate [cytosol] => ADP [cytosol] + H+ [cytosol] + 1,2-dihexadec-9-enoyl-sn-glycerol 3-phosphate [extracellular space] + Phosphate [cytosol] | several | - | HERIO_239-t39_1-p1 or HERIO_963-t39_1-p1 | -
Phosphatidate transport via ABC system (n-C18:0, periplasm) | ATP [cytosol] + H2O [cytosol] + 1,2-dioctadecanoyl-sn-glycerol 3-phosphate [cytosol] => ADP [cytosol] + H+ [cytosol] + 1,2-dioctadecanoyl-sn-glycerol 3-phosphate [extracellular space] + Phosphate [cytosol] | several | - | HERIO_239-t39_1-p1 or HERIO_963-t39_1-p1 | -
Phosphatidate transport via ABC system (n-C18:1, periplasm) | ATP [cytosol] + H2O [cytosol] + 1,2-dioctadec-11-enoyl-sn-glycerol 3-phosphate [cytosol] => ADP [cytosol] + H+ [cytosol] + 1,2-dioctadec-11-enoyl-sn-glycerol 3-phosphate [extracellular space] + Phosphate [cytosol] | several | - | HERIO_239-t39_1-p1 or HERIO_963-t39_1-p1 | -
Phosphatidylethanolamine transport via ABC system (n-C14:1, periplasm) | ATP [cytosol] + H2O [cytosol] + Phosphatidylethanolamine (ditetradec-7-enoyl, n-C14:1) [cytosol] => ADP [cytosol] + H+ [cytosol] + Phosphatidylethanolamine (ditetradec-7-enoyl, n-C14:1) [extracellular space] + Phosphate [cytosol] | several | - | HERIO_239-t39_1-p1 or HERIO_963-t39_1-p1 | -
Phosphatidylglycerol transport via ABC system (n-C16:1, periplasm) | ATP [cytosol] + H2O [cytosol] + Phosphatidylglycerol (dihexadec-9-enoyl, n-C16:1) [cytosol] => ADP [cytosol] + H+ [cytosol] + Phosphatidylglycerol (dihexadec-9-enoyl, n-C16:1) [extracellular space] + Phosphate [cytosol] | several | - | HERIO_239-t39_1-p1 or HERIO_963-t39_1-p1 | -
Phosphatidylethanolamine transport via ABC system (n-C12:0, periplasm) | ATP [cytosol] + H2O [cytosol] + Phosphatidylethanolamine (didodecanoyl, n-C12:0) [cytosol] => ADP [cytosol] + H+ [cytosol] + Phosphatidylethanolamine (didodecanoyl, n-C12:0) [extracellular space] + Phosphate [cytosol] | several | - | HERIO_239-t39_1-p1 or HERIO_963-t39_1-p1 | -
Phosphatidylglycerophosphate transport via ABC system (n-C16:0, periplasm) | ATP [cytosol] + H2O [cytosol] + Phosphatidylglycerophosphate (dihexadecanoyl, n-C16:0) [cytosol] => ADP [cytosol] + H+ [cytosol] + Phosphatidylglycerophosphate (dihexadecanoyl, n-C16:0) [extracellular space] + Phosphate [cytosol] | several | - | HERIO_239-t39_1-p1 or HERIO_963-t39_1-p1 | -
Phosphatidylethanolamine transport via ABC system (n-C18:0, periplasm) | ATP [cytosol] + H2O [cytosol] + Phosphatidylethanolamine (dioctadecanoyl, n-C18:0) [cytosol] => ADP [cytosol] + H+ [cytosol] + Phosphatidylethanolamine (dioctadecanoyl, n-C18:0) [extracellular space] + Phosphate [cytosol] | several | - | HERIO_239-t39_1-p1 or HERIO_963-t39_1-p1 | -
Phosphatidylglycerophosphate transport via ABC system (n-C18:1, periplasm) | ATP [cytosol] + H2O [cytosol] + Phosphatidylglycerophosphate (dioctadec-11-enoyl, n-C18:1) [cytosol] => ADP [cytosol] + H+ [cytosol] + Phosphatidylglycerophosphate (dioctadec-11-enoyl, n-C18:1) [extracellular space] + Phosphate [cytosol] | several | - | HERIO_239-t39_1-p1 or HERIO_963-t39_1-p1 | -
Phosphatidylethanolamine transport via ABC system (n-C18:1, periplasm) | ATP [cytosol] + H2O [cytosol] + Phosphatidylethanolamine (dioctadec-11-enoyl, n-C18:1) [cytosol] => ADP [cytosol] + H+ [cytosol] + Phosphatidylethanolamine (dioctadec-11-enoyl, n-C18:1) [extracellular space] + Phosphate [cytosol] | several | - | HERIO_239-t39_1-p1 or HERIO_963-t39_1-p1 | -
Protein_t | protein [cytosol] => protein [extracellular] | several | - | - | -
Facilitated diffusion | Folate [extracellular space] <=> Folate [cytosol] | several | - | - | -
Acetoin transport via ABC system | R Acetoin [extracellular space] + ATP [cytosol] + H2O [cytosol] => R Acetoin [cytosol] + ADP [cytosol] + H+ [cytosol] + Phosphate [cytosol] | several | - | HERIO_54-t39_1-p1 | -
Acetoin efflux  via ABC system | R Acetoin [cytosol] + ATP [cytosol] + H2O [cytosol] => R Acetoin [extracellular space] + ADP [cytosol] + H+ [cytosol] + Phosphate [cytosol] | several | - | HERIO_54-t39_1-p1 | -
CD2abc2 | ATP [cytosol] + Cadmium [extracellular space] + H2O [cytosol] => ADP [cytosol] + Cadmium [cytosol] + H+ [cytosol] + Phosphate [cytosol] | several | 3.6.3.46 | HERIO_504-t39_1-p1 | -
Cadmium transport out via ABC system | ATP [cytosol] + Cadmium [cytosol] + H2O [cytosol] => ADP [cytosol] + Cadmium [extracellular space] + H+ [cytosol] + Phosphate [cytosol] | several | 3.6.3.3, 3.6.3.46 | HERIO_504-t39_1-p1 | -
Lipid (cold) A transport via ABC system (periplasm) | ATP [cytosol] + H2O [cytosol] + Cold adapted KDO(2)-lipid (A) [cytosol] => ADP [cytosol] + H+ [cytosol] + Cold adapted KDO(2)-lipid (A) [extracellular space] + Phosphate [cytosol] | several | - | HERIO_239-t39_1-p1 | -
Cold lipid A transport via ABC system (periplasm to extracellular) | ATP [cytosol] + H2O [cytosol] + Cold adapted KDO(2)-lipid (A) [extracellular space] => ADP [cytosol] + H+ [cytosol] + Cold adapted KDO(2)-lipid (A) [cytosol] + Phosphate [cytosol] | several | - | HERIO_1325-t39_1-p1 | -
Lipid A transport via ABC system (periplasm) | ATP [cytosol] + H2O [cytosol] + KDO(2)-lipid (A) [cytosol] => ADP [cytosol] + H+ [cytosol] + KDO(2)-lipid (A) [extracellular space] + Phosphate [cytosol] | several | - | HERIO_239-t39_1-p1 or HERIO_963-t39_1-p1 | -
Lipid A transport via ABC system (periplasm to extracellular) | ATP [cytosol] + H2O [cytosol] + KDO(2)-lipid (A) [extracellular space] => ADP [cytosol] + H+ [cytosol] + KDO(2)-lipid (A) [cytosol] + Phosphate [cytosol] | several | - | HERIO_1325-t39_1-p1 | -
Core oligosaccharide lipid A transport via ABC system (periplasm) | ATP [cytosol] + Core oligosaccharide lipid A [cytosol] + H2O [cytosol] => ADP [cytosol] + Core oligosaccharide lipid A [extracellular space] + H+ [cytosol] + Phosphate [cytosol] | several | - | HERIO_239-t39_1-p1 | -
Core oligosaccharide lipid A transport via ABC system (periplasm to extracellular) | ATP [cytosol] + Core oligosaccharide lipid A [extracellular space] + H2O [cytosol] => ADP [cytosol] + Core oligosaccharide lipid A [cytosol] + H+ [cytosol] + Phosphate [cytosol] | several | - | HERIO_1325-t39_1-p1 | -
KDO(2)-lipid IV A transport via ABC system (periplasm) | ATP [cytosol] + H2O [cytosol] + KDO(2)-lipid IV(A) [cytosol] => ADP [cytosol] + H+ [cytosol] + KDO(2)-lipid IV(A) [extracellular space] + Phosphate [cytosol] | several | - | HERIO_239-t39_1-p1 or HERIO_963-t39_1-p1 | -
KDO(2)-lipid IV A transport via ABC system (periplasm to extracellular) | ATP [cytosol] + H2O [cytosol] + KDO(2)-lipid IV(A) [extracellular space] => ADP [cytosol] + H+ [cytosol] + KDO(2)-lipid IV(A) [cytosol] + Phosphate [cytosol] | several | - | HERIO_1325-t39_1-p1 | -

Genes: HERIO_2251-t39_1-p1, HERIO_1847-t39_1-p1, HERIO_54-t39_1-p1, HERIO_617-t39_1-p1, HERIO_504-t39_1-p1, HERIO_42-t39_1-p1, HERIO_543-t39_1-p1, HERIO_1965-t39_1-p1, HERIO_263-t39_1-p1, HERIO_938-t39_1-p1, HERIO_2073-t39_1-p1, HERIO_239-t39_1-p1, HERIO_963-t39_1-p1, HERIO_1325-t39_1-p1, HERIO_1293-t39_1-p1, HERIO_1505-t39_1-p1, HERIO_1110-t39_1-p1